Cardiolipin Biosynthesis CL(18:2(9Z,12Z)/14:0/20:5(5Z,8Z,11Z,14Z,17Z)/20:5(5Z,8Z,11Z,14Z,17Z)) (SMP0656582)

Organism: Rattus norvegicus
Category: Metabolite Pathway / Metabolic

Description:
Cardiolipin (CL) is an important component of the inner mitochondrial membrane where it constitutes about 20% of the total lipid composition. It is essential for the optimal function of numerous enzymes that are involved in mitochondrial energy metabolism (Wikipedia). Cardiolipin biosynthesis occurs mainly in the mitochondria, but there also exists an alternative synthesis route for CDP-diacylglycerol that takes place in the endoplasmic reticulum. This second route may supplement this pathway. All membrane-localized enzymes are coloured dark green in the image. First, dihydroxyacetone phosphate (or glycerone phosphate) from glycolysis is used by the cytosolic enzyme glycerol-3-phosphate dehydrogenase [NAD(+)] to synthesize sn-glycerol 3-phosphate. Second, the mitochondrial outer membrane enzyme glycerol-3-phosphate acyltransferase esterifies an acyl-group to the sn-1 position of sn-glycerol 3-phosphate to form 1-acyl-sn-glycerol 3-phosphate (lysophosphatidic acid or LPA). Third, the enzyme 1-acyl-sn-glycerol-3-phosphate acyltransferase converts LPA into phosphatidic acid (PA or 1,2-diacyl-sn-glycerol 3-phosphate) by esterifying an acyl-group to the sn-2 position of the glycerol backbone. PA is then transferred to the inner mitochondrial membrane to continue cardiolipin synthesis. Fourth, magnesium-dependent phosphatidate cytidylyltransferase catalyzes the conversion of PA into CDP-diacylglycerol. Fifth, CDP-diacylglycerol--glycerol-3-phosphate 3-phosphatidyltransferase synthesizes phosphatidylglycerophosphate (PGP). Sixth, phosphatidylglycerophosphatase and protein-tyrosine phosphatase dephosphorylates PGP to form phosphatidylglycerol (PG). Last, cardiolipin synthase catalyzes the synthesis of cardiolipin by transferring a phosphatidyl group from a second CDP-diacylglycerol to PG. It requires a divalent metal cation cofactor.

References:
PMID 15057822, PMID 22673903, PMID 15489334, PMID 15632090